Sterol Biosynthesis in Staphylococcus aureus subsp. aureus N315
Subsystem of Published model iSB619, a genome-scale metabolic model of Staphylococcus aureus subsp. aureus N315. It holds 6 reactions and 3 genes.
The model file names no subsystems; reactions are grouped by the subsystem or pathway that their identifiers have in BiGG, VMH, KEGG or MetaCyc, so a group may be only a fragment of its pathway.

reaction | equation | compartment | EC | gene rule | PMID
MEVK1: mevalonate kinase (atp) | ATP + (R)-Mevalonate => (R)-5-Phosphomevalonate + ADP + H+ | cytosol | 2.7.1.36 | SA0547 | -
PMEVK: phosphomevalonate kinase | (R)-5-Phosphomevalonate + ATP => (R)-5-Diphosphomevalonate + ADP | cytosol | 2.7.4.2 | SA0549 | -
DPMVD: diphosphomevalonate decarboxylase | (R)-5-Diphosphomevalonate + ATP => ADP + CO2 + Isopentenyl diphosphate + Phosphate | cytosol | 4.1.1.33 | SA0548 | -
MEVK2: mevalonate kinase (ctp) | CTP + (R)-Mevalonate => (R)-5-Phosphomevalonate + CDP + H+ | cytosol | 2.7.1.36 | SA0547 | -
MEVK3: mevalonate kinase (gtp) | GTP + (R)-Mevalonate => (R)-5-Phosphomevalonate + GDP + H+ | cytosol | 2.7.1.36 | SA0547 | -
MEVK4: mevalonate kinase (utp) | (R)-Mevalonate + UTP => (R)-5-Phosphomevalonate + H+ + UDP | cytosol | 2.7.1.36 | SA0547 | -